Transport Extracellular in Yarrowia lipolytica CLIB122
Subsystem of Model Exported from COBRA Toolbox (27410/group-assingment-team-10), a genome-scale metabolic model of Yarrowia lipolytica CLIB122. It holds 116 reactions and 95 genes.

reaction | equation | compartment | EC | gene rule | PMID
5 Aminolevulinate transport in via proton symport | 5 Amino 4 oxopentanoate [extracellular] + H [extracellular] -> 5 Amino 4 oxopentanoate [cytoplasm] + H [cytoplasm] | several | - | YALI0A19558g | -
8 Amino 7 oxononanoate reversible transport via proton symport | 8 Amino 7 oxononanoate [extracellular] + H [extracellular] <-> 8 Amino 7 oxononanoate [cytoplasm] + H [cytoplasm] | several | - | - | -
L arabinitol transport via passive diffusion | L_Arabinitol [extracellular] <-> L_Arabinitol [cytoplasm] | several | - | - | -
4 aminobutyrate transport in via proton symport | 4_Aminobutanoate [extracellular] + H [extracellular] -> 4_Aminobutanoate [cytoplasm] + H [cytoplasm] | several | - | YALI0D15422g or YALI0A19558g | -
acetaldehyde reversible transport | Acetaldehyde [extracellular] <-> Acetaldehyde [cytoplasm] | several | - | - | -
acetate reversible transport via proton symport | Acetate [extracellular] + H [extracellular] <-> Acetate [cytoplasm] + H [cytoplasm] | several | - | YALI0E04312g | -
adenine transport in via proton symport | Adenine [extracellular] + H [extracellular] -> Adenine [cytoplasm] + H [cytoplasm] | several | - | YALI0F30569g or YALI0D07392g | -
adenosine transport in via proton symport | Adenosine [extracellular] + H [extracellular] -> Adenosine [cytoplasm] + H [cytoplasm] | several | - | - | -
L alanine reversible transport via proton symport | L_Alanine [extracellular] + H [extracellular] <-> L_Alanine [cytoplasm] + H [cytoplasm] | several | - | YALI0B16522g or YALI0C00451g or YALI0D15422g | -
allantoin irreversible uniport | Allantoin [extracellular] -> Allantoin [cytoplasm] | several | - | YALI0D05621g | -
allantoate irreversible uniport | Allantoate [extracellular] -> Allantoate [cytoplasm] | several | - | YALI0D13970g | -
S adenosyl L methionine transport in via proton symport | S Adenosyl L methionine [extracellular] + H [extracellular] -> S Adenosyl L methionine [cytoplasm] + H [cytoplasm] | several | - | YALI0B16522g | -
D arabinose reversible transport | D_Arabinose [extracellular] <-> D_Arabinose [cytoplasm] | several | - | - | -
L arabinoase extracellular transport | L_Arabinose [extracellular] <-> L_Arabinose [cytoplasm] | several | - | - | -
L arganine reversible transport via proton symport | L_Arginine [extracellular] + H [extracellular] <-> L_Arginine [cytoplasm] + H [cytoplasm] | several | - | YALI0B16522g or YALI0B19338g or YALI0B19338g | -
L asparagine reversible transport via proton symport | L_Asparagine [extracellular] + H [extracellular] <-> L_Asparagine [cytoplasm] + H [cytoplasm] | several | - | YALI0B16522g or YALI0C00451g | -
L aspartate reversible transport via proton symport | L_Aspartate [extracellular] + H [extracellular] <-> L_Aspartate [cytoplasm] + H [cytoplasm] | several | - | YALI0B16522g or YALI0C00451g | -
ATPase cytosolic | ATP [cytoplasm] + H2O [cytoplasm] -> ADP [cytoplasm] + H [extracellular] + Phosphate [cytoplasm] | several | 3.6.1.15, 3.6.1.3, 3.6.1.5 | YALI0B22066g | -
Biotin uptake | Biotin [extracellular] + H [extracellular] -> Biotin [cytoplasm] + H [cytoplasm] | several | - | YALI0F13607g or YALI0A18183g | -
choline transport via proton symport | Choline [extracellular] + H [extracellular] -> Choline [cytoplasm] + H [cytoplasm] | several | - | YALI0A18183g | -
citrate reversible transport via symport | Citrate [extracellular] + H [extracellular] <-> Citrate [cytoplasm] + H [cytoplasm] | several | - | - | -
CO2 transporter via diffusion | CO2 [extracellular] <-> CO2 [cytoplasm] | several | - | - | -
L carnitine reversible transport | L_Carnitine [extracellular] <-> L_Carnitine [cytoplasm] | several | - | YALI0C07678g | -
cytosine transport in via proton symport | Cytosine [extracellular] + H [extracellular] -> Cytosine [cytoplasm] + H [cytoplasm] | several | - | YALI0F30569g or YALI0D07392g | -
L cysteine reversible transport via proton symport | L_Cysteine [extracellular] + H [extracellular] <-> L_Cysteine [cytoplasm] + H [cytoplasm] | several | - | YALI0B16522g | -
cytidine transport in via proton symport | Cytidine [extracellular] + H [extracellular] -> Cytidine [cytoplasm] + H [cytoplasm] | several | - | - | -
deoxyadenosine transport in via proton symport | Deoxyadenosine [extracellular] + H [extracellular] -> Deoxyadenosine [cytoplasm] + H [cytoplasm] | several | - | - | -
7 8 Diaminononanoate reversible transport via proton symport | 7 8 Diaminononanoate [extracellular] + H [extracellular] <-> 7 8 Diaminononanoate [cytoplasm] + H [cytoplasm] | several | - | - | -
deoxycytidine transport in via proton symport | Deoxycytidine [extracellular] + H [extracellular] -> Deoxycytidine [cytoplasm] + H [cytoplasm] | several | - | - | -
deoxyguanosine transport in via proton symport | Deoxyguanosine [extracellular] + H [extracellular] -> Deoxyguanosine [cytoplasm] + H [cytoplasm] | several | - | - | -
deoxyinosine transport in via proton symport | Deoxyinosine [extracellular] + H [extracellular] -> Deoxyinosine [cytoplasm] + H [cytoplasm] | several | - | - | -
dTTP reversible uniport | dTTP [extracellular] <-> dTTP [cytoplasm] | several | - | - | -
deoxyuridine transport in via proton symport | Deoxyuridine [extracellular] + H [extracellular] -> Deoxyuridine [cytoplasm] + H [cytoplasm] | several | - | - | -
ergosterol reversible transport | Ergosterol [extracellular] <-> Ergosterol [cytoplasm] | several | - | YALI0F17996g | -
ethanol reversible transport | Ethanol [extracellular] -> Ethanol [cytoplasm] | several | - | - | -
formate transport via diffusion | Formate [extracellular] <-> Formate [cytoplasm] | several | - | - | -
D fructose transport in via proton symport | D_Fructose [extracellular] + H [extracellular] -> D_Fructose [cytoplasm] + H [cytoplasm] | several | - | YALI0D00132g or YALI0D01111g or YALI0D18876g or YALI0B01342g or YALI0E23287g or YALI0B00396g or YALI0A01958g or YALI0A08998g or YALI0F23903g or YALI0C16522g or YALI0C06424g or YALI0D00363g or YALI0F06776g or YALI0F19184g or YALI0E20427g or YALI0A14212g or YALI0F25553g or YALI0C04730g or YALI0F18084g or YALI0B06391g or YALI0B21230g or YALI0C08943g or YALI0B17138g | -
fumarate reversible transport via symport | Fumarate [extracellular] + H [extracellular] <-> Fumarate [cytoplasm] + H [cytoplasm] | several | - | - | -
D galactose transport in via proton symport | D_Galactose [extracellular] + H [extracellular] -> D_Galactose [cytoplasm] + H [cytoplasm] | several | - | YALI0D00132g or YALI0D01111g or YALI0D18876g or YALI0B01342g or YALI0E23287g or YALI0B00396g or YALI0A01958g or YALI0A08998g or YALI0F23903g or YALI0C16522g or YALI0C06424g or YALI0D00363g or YALI0F06776g or YALI0F19184g or YALI0E20427g or YALI0A14212g or YALI0F25553g or YALI0C04730g or YALI0F18084g or YALI0B06391g or YALI0B21230g or YALI0C08943g or YALI0B17138g | -
D glucosamine 6 phosphate reversible uniport | D Glucosamine 6 phosphate [extracellular] <-> D Glucosamine 6 phosphate [cytoplasm] | several | - | - | -
Glycoaldehydye reversible transport | Glycolaldehyde [extracellular] <-> Glycolaldehyde [cytoplasm] | several | - | - | -
glucose transport uniport | D_Glucose [extracellular] -> D_Glucose [cytoplasm] | several | - | YALI0D00132g or YALI0D01111g or YALI0D18876g or YALI0B01342g or YALI0E23287g or YALI0B00396g or YALI0A01958g or YALI0A08998g or YALI0F23903g or YALI0C16522g or YALI0C06424g or YALI0D00363g or YALI0F06776g or YALI0F19184g or YALI0E20427g or YALI0A14212g or YALI0F25553g or YALI0C04730g or YALI0F18084g or YALI0B06391g or YALI0B21230g or YALI0C08943g or YALI0B17138g | -
L glutamine reversible transport via proton symport | L_Glutamine [extracellular] + H [extracellular] <-> L_Glutamine [cytoplasm] + H [cytoplasm] | several | - | YALI0B16522g or YALI0C00451g | -
L glutamate transport via proton symport reversible | L_Glutamate [extracellular] + H [extracellular] <-> L_Glutamate [cytoplasm] + H [cytoplasm] | several | - | YALI0E20713g or YALI0C21626g or YALI0B16522g or YALI0C00451g | -
glycerol transport via channel | Glycerol [cytoplasm] <-> Glycerol [extracellular] | several | - | YALI0F00462g | -
glycine reversible transport via proton symport | Glycine [extracellular] + H [extracellular] <-> Glycine [cytoplasm] + H [cytoplasm] | several | - | YALI0B16522g or YALI0C00451g or YALI0D15422g | -
guanosine transport in via proton symport | Guanosine [extracellular] + H [extracellular] -> Guanosine [cytoplasm] + H [cytoplasm] | several | - | - | -
oxidized glutathione irreversible uniport | Oxidized_glutathione [extracellular] -> Oxidized_glutathione [cytoplasm] | several | - | - | -
guanine reversible transport via proton symport | Guanine [extracellular] + H [extracellular] <-> Guanine [cytoplasm] + H [cytoplasm] | several | - | YALI0F30569g or YALI0F30569g or YALI0D07392g | -
H2O transport via diffusion | H2O [extracellular] <-> H2O [cytoplasm] | several | - | - | -
Hexadecanoate n C160 transport in via uniport | Hexadecanoate n C160 [extracellular] -> Hexadecanoate n C160 [cytoplasm] | several | - | - | -
hexadecenoate n C161 transport in via uniport | Hexadecenoate n C161 [extracellular] -> Hexadecenoate n C161 [cytoplasm] | several | - | - | -
L histidine reversible transport via proton symport | H [extracellular] + L_Histidine [extracellular] <-> H [cytoplasm] + L_Histidine [cytoplasm] | several | - | YALI0B16522g | -
hypoxanthine reversible transport via proton symport | H [extracellular] + Hypoxanthine [extracellular] <-> H [cytoplasm] + Hypoxanthine [cytoplasm] | several | - | - | -
L isoleucine reversible transport via proton symport | H [extracellular] + L_Isoleucine [extracellular] <-> H [cytoplasm] + L_Isoleucine [cytoplasm] | several | - | YALI0B16522g | -
inositol transport in via proton symport | H [extracellular] + myo_Inositol [extracellular] -> H [cytoplasm] + myo [cytoplasm] | several | - | YALI0F23903g | -
inosine transport in via proton symport | H [extracellular] + Inosine [extracellular] -> H [cytoplasm] + Inosine [cytoplasm] | several | - | - | -
potassium reversible transport via proton symport | H [extracellular] + potassium [extracellular] <-> H [cytoplasm] + potassium [cytoplasm] | several | - | - | -
L leucine reversible transport via proton symport | H [extracellular] + L_Leucine [extracellular] <-> H [cytoplasm] + L_Leucine [cytoplasm] | several | - | YALI0B16522g or YALI0C00451g or YALI0D15422g | -
L lysine reversible transport via proton symport | H [extracellular] + L_Lysine [extracellular] <-> H [cytoplasm] + L_Lysine [cytoplasm] | several | - | YALI0B19338g or YALI0B16522g | -
L lactate reversible transport via proton symport | H [extracellular] + L_Lactate [extracellular] <-> H [cytoplasm] + L_Lactate [cytoplasm] | several | - | YALI0D24607g | -
maltose transport in via proton symport | H [extracellular] + Maltose [extracellular] -> H [cytoplasm] + Maltose [cytoplasm] | several | - | YALI0A14212g | -
L malate reversible transport via proton symport | H [extracellular] + L_Malate [extracellular] <-> H [cytoplasm] + L_Malate [cytoplasm] | several | - | - | -
alpha ketoglutaratemalate transporter | 2_Oxoglutarate [cytoplasm] + L_Malate [extracellular] <-> 2_Oxoglutarate [extracellular] + L_Malate [cytoplasm] | several | - | - | -
2 oxoglutarate reversible transport via symport | 2_Oxoglutarate [extracellular] + H [extracellular] <-> 2_Oxoglutarate [cytoplasm] + H [cytoplasm] | several | - | - | -
D mannose transport in via proton symport | H [extracellular] + D_Mannose [extracellular] -> H [cytoplasm] + D_Mannose [cytoplasm] | several | - | YALI0D00132g or YALI0D01111g or YALI0D18876g or YALI0B01342g or YALI0E23287g or YALI0B00396g or YALI0A01958g or YALI0A08998g or YALI0F23903g or YALI0C16522g or YALI0C06424g or YALI0D00363g or YALI0F06776g or YALI0F19184g or YALI0E20427g or YALI0A14212g or YALI0F25553g or YALI0C04730g or YALI0F18084g or YALI0B06391g or YALI0B21230g or YALI0C08943g or YALI0B17138g | -
melibiose transport in via symport | H [extracellular] + Melibiose [extracellular] -> H [cytoplasm] + Melibiose [cytoplasm] | several | - | - | -
L methionine reversible transport via proton symport | H [extracellular] + L_Methionine [extracellular] <-> H [cytoplasm] + L_Methionine [cytoplasm] | several | - | YALI0B16522g or YALI0F25795g | -
S methylmethionine permease | H [extracellular] + S Methyl L methionine [extracellular] -> H [cytoplasm] + S Methyl L methionine [cytoplasm] | several | - | YALI0B16522g | -
sodium proton antiporter HNA is 11 | H [extracellular] + Sodium [cytoplasm] <-> H [cytoplasm] + Sodium [extracellular] | several | - | YALI0C00759g | -
ammonia reversible transport | Ammonium [extracellular] <-> Ammonium [cytoplasm] | several | - | YALI0E27203g or YALI0F12925g or YALI0C23298g or YALI0C23617g or YALI0A19228g or YALI0F16896g or YALI0A02244g or YALI0B13794g | -
nmntp | H [extracellular] + NMN [extracellular] -> H [cytoplasm] + NMN [cytoplasm] | several | - | - | -
o2 transport diffusion | O2 [extracellular] <-> O2 [cytoplasm] | several | - | - | -
Octadecanoate n C180 transport in via uniport | octadecanoate n C180 [extracellular] -> octadecanoate n C180 [cytoplasm] | several | - | - | -
Octadecenoate n C181 transport in via uniport | octadecenoate n C181 [extracellular] -> octadecenoate n C181 [cytoplasm] | several | - | - | -
Octadecynoate n C182 transport in via uniport | octadecadienoate n C182 [extracellular] -> octadecadienoate n C182 [cytoplasm] | several | - | - | -
orntithine reversible transport in via proton symport | H [extracellular] + Ornithine [extracellular] <-> H [cytoplasm] + Ornithine [cytoplasm] | several | - | YALI0B16522g or YALI0B19338g | -
PAP reversible uniport | Adenosine 3 5 bisphosphate [extracellular] <-> Adenosine 3 5 bisphosphate [cytoplasm] | several | - | - | -
peptide transport in via proton symport | H [extracellular] + peptide [extracellular] -> H [cytoplasm] + peptide [cytoplasm] | several | - | YALI0D19558g | -
L phenylalanine reversible transport via proton symport | H [extracellular] + L_Phenylalanine [extracellular] <-> H [cytoplasm] + L_Phenylalanine [cytoplasm] | several | - | YALI0B16522g | -
phosphate reversible transport via symport | H [extracellular] + Phosphate [extracellular] <-> H [cytoplasm] + Phosphate [cytoplasm] | several | - | YALI0A15125g or YALI0E31064g or YALI0E23859g or YALI0E31064g or YALI0E31064g or YALI0D08382g | -
Pantothenate reversible transport via proton symport | H [extracellular] + R Pantothenate [extracellular] <-> H [cytoplasm] + R Pantothenate [cytoplasm] | several | - | YALI0F06842g | -
L proline reversible transport via proton symport | H [extracellular] + L_Proline [extracellular] <-> H [cytoplasm] + L_Proline [cytoplasm] | several | - | YALI0B16522g or YALI0D15422g | -
putrescine transport in via proton symport | H [extracellular] + Putrescine [extracellular] -> H [cytoplasm] + Putrescine [cytoplasm] | several | - | - | -
pyruvate transport in via proton symport | H [extracellular] + Pyruvate [extracellular] -> H [cytoplasm] + Pyruvate [cytoplasm] | several | - | YALI0D24607g | -
riboflavin transport in via proton symport | H [extracellular] + Riboflavin [extracellular] -> H [cytoplasm] + Riboflavin [cytoplasm] | several | - | - | -
ribose transport in via proton symporter | H [extracellular] + D_Ribose [extracellular] -> H [cytoplasm] + D_Ribose [cytoplasm] | several | - | - | -
D sorbitol transport via passive diffusion | D_Sorbitol [extracellular] <-> D_Sorbitol [cytoplasm] | several | - | - | -
L sorbitol transport via passive diffusion | L_Sorbitol [extracellular] <-> L_Sorbitol [cytoplasm] | several | - | - | -
L serine reversible transport via proton symport | H [extracellular] + L_Serine [extracellular] <-> H [cytoplasm] + L_Serine [cytoplasm] | several | - | YALI0E20713g or YALI0B16522g or YALI0C00451g | -
sulfate irreversible uniport | Sulfate [extracellular] -> Sulfate [cytoplasm] | several | - | YALI0B17930g or YALI0F23023g | -
spermidine transport in via proton symport | H [extracellular] + Spermidine [extracellular] -> H [cytoplasm] + Spermidine [cytoplasm] | several | - | - | -
spermine irreversible uniport | Spermine [extracellular] -> Spermine [cytoplasm] | several | - | YALI0A07447g or YALI0F03751g or YALI0C04477g or YALI0F07062g or YALI0E10483g or YALI0B17776g or YALI0D20834g or YALI0D17974g or YALI0F13981g or YALI0F29711g or YALI0A11605g or YALI0E27159g or YALI0C07722g or YALI0D24651g or YALI0A00528g or YALI0C10670g or YALI0F03795g or YALI0B08448g or YALI0D22000g or YALI0C00847g or YALI0B21142g or YALI0A17534g or YALI0D20064g or YALI0C17105g or YALI0E21241g or YALI0A18920g or YALI0A15576g or YALI0F13739g or YALI0F25597g or YALI0F08063g or YALI0F02959g or YALI0C04499g | -
L sorbose reversible transport | L_Sorbose [extracellular] <-> L_Sorbose [cytoplasm] | several | - | - | -
succinate transport via proton symport | H [extracellular] + Succinate [extracellular] <-> H [cytoplasm] + Succinate [cytoplasm] | several | - | - | -
thymidine transport in via proton symport | H [extracellular] + Thymidine [extracellular] -> H [cytoplasm] + Thymidine [cytoplasm] | several | - | - | -
Thiamine transport in via proton symport | H [extracellular] + Thiamin [extracellular] -> H [cytoplasm] + Thiamin [cytoplasm] | several | - | YALI0D05621g or YALI0D05621g | -
L threonine reversible transport via proton symport | H [extracellular] + L_Threonine [extracellular] <-> H [cytoplasm] + L_Threonine [cytoplasm] | several | - | YALI0B16522g | -
thymine reversible transport via proton antiport | H [extracellular] + Thymine [cytoplasm] <-> H [cytoplasm] + Thymine [extracellular] | several | - | - | -
trehalose transport in via proton symporter | H [extracellular] + Trehalose [extracellular] -> H [cytoplasm] + Trehalose [cytoplasm] | several | - | - | -
L tryptophan reversible transport via proton symport | H [extracellular] + L_Tryptophan [extracellular] <-> H [cytoplasm] + L_Tryptophan [cytoplasm] | several | - | YALI0B16522g | -
Tetradecanoate n C140 transport in via uniport | tetradecanoate n C140 [extracellular] -> tetradecanoate n C140 [cytoplasm] | several | - | - | -
L tyrosine reversible transport via proton symport | H [extracellular] + L_Tyrosine [extracellular] <-> H [cytoplasm] + L_Tyrosine [cytoplasm] | several | - | YALI0B16522g | -
uracil transport in via proton symport | H [extracellular] + Uracil [extracellular] -> H [cytoplasm] + Uracil [cytoplasm] | several | - | YALI0D05621g | -
urea reversible transport via proton symport 2 H | 2 H [extracellular] + Urea [extracellular] <-> 2 H [cytoplasm] + Urea [cytoplasm] | several | - | YALI0B04202g | -
uridine transport in via proton symport | H [extracellular] + Uridine [extracellular] -> H [cytoplasm] + Uridine [cytoplasm] | several | - | YALI0D05621g | -
L valine reversible transport via proton symport | H [extracellular] + L_Valine [extracellular] <-> H [cytoplasm] + L_Valine [cytoplasm] | several | - | YALI0B16522g | -
xanthine reversible transport | Xanthine [extracellular] <-> Xanthine [cytoplasm] | several | - | - | -
xanthosine transport in via proton symport | H [extracellular] + Xanthosine [extracellular] -> H [cytoplasm] + Xanthosine [cytoplasm] | several | - | - | -
Xylitol transport via passive diffusion | Xylitol [extracellular] <-> Xylitol [cytoplasm] | several | - | - | -
D xylose reversible transport | D_Xylose [extracellular] <-> D_Xylose [cytoplasm] | several | - | - | -
zymosterol reversible transport | zymosterol [extracellular] <-> zymosterol [cytoplasm] | several | - | YALI0F17996g | -
Hexanoate n C60 transport in via uniport YL | Hexadecanoate n C160 [extracellular] -> Hexadecanoate n C160 [cytoplasm] | several | - | YALI0C20265g or YALIB02544g | -
butanoate n C40 transport in via uniport YL | butanoate__C4H8O2 C [extracellular] -> butanoate__C4H8O2 C [cytoplasm] | several | - | - | -
alcane transport YL | alcane [extracellular] <-> alcane [cytoplasm] | several | - | - | -
decanoate transport in via uniport | Decanoate n C100 [extracellular] -> Decanoate n C100 [cytoplasm] | several | - | YALI0C20265g or YALIB02544g | -

Genes: YALI0A19558g, YALI0D15422g, YALI0E04312g, YALI0F30569g, YALI0D07392g, YALI0B16522g, YALI0C00451g, YALI0D05621g, YALI0D13970g, YALI0B19338g, YALI0B22066g, YALI0F13607g, YALI0A18183g, YALI0C07678g, YALI0F17996g, YALI0D00132g, YALI0D01111g, YALI0D18876g, YALI0B01342g, YALI0E23287g, YALI0B00396g, YALI0A01958g, YALI0A08998g, YALI0F23903g, YALI0C16522g, YALI0C06424g, YALI0D00363g, YALI0F06776g, YALI0F19184g, YALI0E20427g, YALI0A14212g, YALI0F25553g, YALI0C04730g, YALI0F18084g, YALI0B06391g, YALI0B21230g, YALI0C08943g, YALI0B17138g, YALI0E20713g, YALI0C21626g, YALI0F00462g, YALI0D24607g, YALI0F25795g, YALI0C00759g, YALI0E27203g, YALI0F12925g, YALI0C23298g, YALI0C23617g, YALI0A19228g, YALI0F16896g, YALI0A02244g, YALI0B13794g, YALI0D19558g, YALI0A15125g, YALI0E31064g, YALI0E23859g, YALI0D08382g, YALI0F06842g, YALI0B17930g, YALI0F23023g, YALI0A07447g, YALI0F03751g, YALI0C04477g, YALI0F07062g, YALI0E10483g, YALI0B17776g, YALI0D20834g, YALI0D17974g, YALI0F13981g, YALI0F29711g, YALI0A11605g, YALI0E27159g, YALI0C07722g, YALI0D24651g, YALI0A00528g, YALI0C10670g, YALI0F03795g, YALI0B08448g, YALI0D22000g, YALI0C00847g, YALI0B21142g, YALI0A17534g, YALI0D20064g, YALI0C17105g, YALI0E21241g, YALI0A18920g, YALI0A15576g, YALI0F13739g, YALI0F25597g, YALI0F08063g, YALI0F02959g, YALI0C04499g, YALI0B04202g, YALI0C20265g, YALIB02544g